A KEGG organism pathway
Organism: Mesorhizobium sp. PAMC28654 (Prokaryotes > Bacteria > Alphaproteobacteria > Mesorhizobium)
Derived from the reference map by orthology, which does not show that the pathway is active here.
Only part of this genome's gene assignments is listed here.

Reactions:
* Anthraniloyl-CoA => 2-Methylquinolin-4-ol. Anthraniloyl-CoA + 2 Malonyl-CoA <=> 2-Methylquinolin-4-ol + 3 CO2 + 3 CoA (R12049, EC 2.3.1.-). Catalysed by acyl carrier protein: LGH82_09440.

Name of this pathway: Biosynthesis of various antibiotics - Mesorhizobium sp. PAMC28654
KEGG pathway mesi00998
Class: Metabolism > Biosynthesis of other secondary metabolites
